One subsystem of BiGGr 562_61711, a genome-scale metabolic model of Escherichia coli (genome 562.61711): 18 reactions and 32 genes.
The model file names no subsystems; reactions are grouped by the subsystem or pathway that their identifiers have in BiGG, VMH, KEGG or MetaCyc, so a group may be only a fragment of its pathway.

1. Glucose-1-phosphatase, EC 3.1.3.10
   D-glucopyranose 1-phosphate(2-) + H2O → D-glucopyranose + phosphate  (cytosol)
   Genes: GDFGGECI_01090 or GDFGGECI_02771 or GDFGGECI_02571

2. hexokinase (D-glucose:ATP), EC 2.7.1.1, 2.7.1.2
   ATP(4-) + D-glucopyranose → ADP(3-) + D-glucopyranose 6-phosphate(2-) + hydron  (cytosol)
   Genes: GDFGGECI_01178

3. pyruvate kinase, EC 2.7.1.40
   ADP(3-) + hydron + phosphonatoenolpyruvate → ATP(4-) + pyruvate  (cytosol)
   Genes: GDFGGECI_00504 or GDFGGECI_00326

4. glucose-1-phosphate adenylyltransferase, EC 2.7.7.27
   ATP(4-) + D-glucopyranose 1-phosphate(2-) + hydron → ADP alpha-D-glucoside(2-) + diphosphate(3-)  (cytosol)
   Genes: GDFGGECI_02217

5. phosphoenolpyruvate synthase, EC 2.7.9.2
   ATP(4-) + H2O + pyruvate → adenosine 5'-monophosphate(2-) + 2 hydron + phosphonatoenolpyruvate + phosphate  (cytosol)
   Genes: GDFGGECI_00355

6. glyceraldehyde-3-phosphate dehydrogenase, EC 1.2.1.12, 1.2.1.59
   glyceraldehyde 3-phosphate(2-) + NAD(1-) + phosphate ⇌ 3-phosphonato-D-glyceroyl phosphate(4-) + hydron + NADH(2-)  (cytosol)
   Genes: GDFGGECI_00434 or GDFGGECI_00130

7. phosphoglycerate kinase, EC 2.7.2.3
   3-phosphonato-D-glycerate(3-) + ATP(4-) ⇌ 3-phosphonato-D-glyceroyl phosphate(4-) + ADP(3-)  (cytosol)
   Genes: GDFGGECI_01669

8. enolase, EC 4.2.1.11
   2-phosphonato-D-glycerate(3-) ⇌ H2O + phosphonatoenolpyruvate  (cytosol)
   Genes: GDFGGECI_01511

9. phosphofructokinase, EC 2.7.1.11
   ATP(4-) + beta-D-fructofuranose 6-phosphate(2-) → ADP(3-) + beta-D-fructofuranose 1,6-bisphosphate(4-) + hydron  (cytosol)
   Genes: GDFGGECI_02807 or GDFGGECI_00375

10. fructose-bisphosphatase, EC 3.1.3.11
   beta-D-fructofuranose 1,6-bisphosphate(4-) + H2O → beta-D-fructofuranose 6-phosphate(2-) + phosphate  (cytosol)
   Genes: GDFGGECI_03235 or GDFGGECI_02816 or GDFGGECI_01678 or GDFGGECI_02571

11. glucose-6-phosphate isomerase, EC 5.3.1.9
   D-glucopyranose 6-phosphate(2-) ⇌ beta-D-fructofuranose 6-phosphate(2-)  (cytosol)
   Genes: GDFGGECI_02927

12. fructose 6-phosphate aldolase, EC 4.1.2
   beta-D-fructofuranose 6-phosphate(2-) ⇌ dihydroxyacetone + glyceraldehyde 3-phosphate(2-)  (cytosol)
   Genes: GDFGGECI_04264 or GDFGGECI_02839

13. fructose-bisphosphate aldolase, EC 4.1.2.13
   beta-D-fructofuranose 1,6-bisphosphate(4-) ⇌ glycerone phosphate(2-) + glyceraldehyde 3-phosphate(2-)  (cytosol)
   Genes: GDFGGECI_01668 or GDFGGECI_00896

14. triose-phosphate isomerase, EC 5.3.1.1
   glycerone phosphate(2-) ⇌ glyceraldehyde 3-phosphate(2-)  (cytosol)
   Genes: GDFGGECI_02810

15. pyruvate dehydrogenase, EC 1.2.1, 1.2.1.51, 1.2.4.1
   coenzyme A(4-) + NAD(1-) + pyruvate → acetyl-CoA(4-) + CO2 + NADH(2-)  (cytosol)
   Genes: GDFGGECI_03579 and GDFGGECI_03580 and GDFGGECI_03578

16. glucose-6-phosphate phosphatase, EC 3.1.3.58, 3.1.3.9
   D-glucopyranose 6-phosphate(2-) + H2O → D-glucopyranose + phosphate  (cytosol)
   Genes: GDFGGECI_04261 or GDFGGECI_02700 or GDFGGECI_01090

17. Glucose-1-phosphatase, EC 3.1.3.10
   D-glucopyranose 1-phosphate(2-) + H2O → D-glucopyranose + phosphate  (periplasm)
   Genes: GDFGGECI_04422 or GDFGGECI_03839

18. phosphoglycerate mutase, EC 5.4.2.1, 5.4.2.11, 5.4.2.12
   2-phosphonato-D-glycerate(3-) ⇌ 3-phosphonato-D-glycerate(3-)  (cytosol)
   Genes: GDFGGECI_04195 or GDFGGECI_02410

Subsystem: Glycolysis / Gluconeogenesis